Cardiolipin Biosynthesis CL(i-12:0/i-14:0/i-19:0/i-18:0) (SMP0051955, PW052863)

Organism: Homo sapiens
Category: Disease

Summary
Cardiolipin (CL) is an important component of the inner mitochondrial membrane where it constitutes about 20% of the total lipid composition. It is essential for the optimal function of numerous enzymes that are involved in mitochondrial energy metabolism. (Wikipedia) Cardiolipin biosynthesis occurs mainly in the mitochondria, but there also exists an alternative synthesis route for CDP-diacylglycerol that takes place in the endoplasmic reticulum. This second route may supplement this pathway. All membrane-localized enzymes are coloured dark green in the image. First, dihydroxyacetone phosphate (or glycerone phosphate) from glycolysis is used by the cytosolic enzyme glycerol-3-phosphate dehydrogenase [NAD(+)] to synthesize sn-glycerol 3-phosphate. Second, the mitochondrial outer membrane enzyme glycerol-3-phosphate acyltransferase esterifies an acyl-group to the sn-1 position of sn-glycerol 3-phosphate to form 1-acyl-sn-glycerol 3-phosphate (lysophosphatidic acid or LPA). Third, the enzyme 1-acyl-sn-glycerol-3-phosphate acyltransferase converts LPA into phosphatidic acid (PA or 1,2-diacyl-sn-glycerol 3-phosphate) by esterifying an acyl-group to the sn-2 position of the glycerol backbone. PA is then transferred to the inner mitochondrial membrane to continue cardiolipin synthesis. Fourth, magnesium-dependent phosphatidate cytidylyltransferase catalyzes the conversion of PA into CDP-diacylglycerol. Fifth, CDP-diacylglycerol--glycerol-3-phosphate 3-phosphatidyltransferase synthesizes phosphatidylglycerophosphate (PGP). Sixth, phosphatidylglycerophosphatase and protein-tyrosine phosphatase dephosphorylates PGP to form phosphatidylglycerol (PG). Last, cardiolipin synthase catalyzes the synthesis of cardiolipin by transferring a phosphatidyl group from a second CDP-diacylglycerol to PG. It requires a divalent metal cation cofactor. Newly synthesized cardiolipins undergo remodeling, a process carried out by the enzyme tafazzin. A mutated tafazzin gene disrupts this post-synthetic remodeling and causes Barth syndrome (BTHS), an X-linked human disease (PMID: 16973164). BTHS patients seem to lack acyl specificity and consequently, many potential cardiolipin species can exist (PMID: 16226238).

Reactions
1. NADH + Dihydroxyacetone phosphate + Hydrogen Ion => NAD + Glycerol 3-phosphate; catalysed by Glycerol-3-phosphate dehydrogenase [NAD(+)], cytoplasmic (GPD1)
2. Isododecanoyl-CoA + Glycerol 3-phosphate => Coenzyme A + LPA(i-12:0/0:0); catalysed by Glycerol-3-phosphate acyltransferase 1, mitochondrial (GPAM)
3. LPA(i-12:0/0:0) + Isotetradecanoyl-CoA => Coenzyme A + PA(i-12:0/i-14:0); catalysed by 1-acyl-sn-glycerol-3-phosphate acyltransferase epsilon (AGPAT5)
4. PA(i-12:0/i-14:0) + Cytidine triphosphate => Pyrophosphate + CDP-DG(i-12:0/i-14:0); catalysed by Phosphatidate cytidylyltransferase 2 (CDS2); EC 2.7.7.41
5. Glycerol 3-phosphate + CDP-DG(i-12:0/i-14:0) => Cytidine monophosphate + PGP(i-12:0/i-14:0); catalysed by CDP-diacylglycerol--glycerol-3-phosphate 3-phosphatidyltransferase, mitochondrial (PGS1); EC 2.7.8.5
6. PGP(i-12:0/i-14:0) + Water => PG(i-12:0/i-14:0) + Phosphate; catalysed by Phosphatidylglycerophosphatase and protein-tyrosine phosphatase 1 (PTPMT1)
7. CDP-DG(i-19:0/i-18:0) + PG(i-12:0/i-14:0) => Cytidine monophosphate + CL(i-12:0/i-14:0/i-19:0/i-18:0); catalysed by Cardiolipin synthase (CRLS1)

Linked pathways
Glycolysis via Dihydroxyacetone phosphate

Proteins
Phosphatidate cytidylyltransferase 2 (CDS2, O95674); Cardiolipin synthase (CRLS1, Q9UJA2); CDP-diacylglycerol--glycerol-3-phosphate 3-phosphatidyltransferase, mitochondrial (PGS1, Q32NB8); Glycerol-3-phosphate acyltransferase 1, mitochondrial (GPAM, Q9HCL2); Glycerol-3-phosphate dehydrogenase [NAD(+)], cytoplasmic (GPD1, P21695); Phosphatidylglycerophosphatase and protein-tyrosine phosphatase 1 (PTPMT1, Q8WUK0); 1-acyl-sn-glycerol-3-phosphate acyltransferase epsilon (AGPAT5, Q9NUQ2)

Metabolites
CDP-DG(i-12:0/i-14:0); CDP-DG(i-19:0/i-18:0); CL(i-12:0/i-14:0/i-19:0/i-18:0); Coenzyme A; Cytidine monophosphate; Cytidine triphosphate; Dihydroxyacetone phosphate; Glycerol 3-phosphate; Hydrogen Ion; Isododecanoyl-CoA; Isotetradecanoyl-CoA; LPA(i-12:0/0:0); NAD; NADH; PA(i-12:0/i-14:0); PG(i-12:0/i-14:0); PGP(i-12:0/i-14:0); Phosphate; Pyrophosphate; Water

References
PMID 16678169, PMID 21173190, PMID 22409430, PMID 18238778, PMID 16460752, PMID 24549054, PMID 7772607, PMID 14702039, PMID 17974005